# De Novo Triacylglycerol Biosynthesis TG(a-21:0/8:0/i-19:0) (SMP0038237, PW039141)

Organism: Homo sapiens
Category: Metabolic

## Description
A triglyceride (TG, triacylglycerol, TAG, or triacylglyceride) is an ester derived from glycerol and three fatty acids. Triglycerides are the main constituents of body fat in humans and other animals, as well as vegetable fat. They are also present in the blood to enable the bidirectional transference of adipose fat and blood glucose from the liver, and are a major component of human skin oils. (Wikipedia) De novo biosynthesis of triglycerides is also known as the phosphatidic acid pathway, and it is mainly associated with the liver and adipose tissue. All membrane-localized enzymes are coloured dark green in the image. First, dihydroxyacetone phosphate (or glycerone phosphate) from glycolysis is used by the cytosolic enzyme glycerol-3-phosphate dehydrogenase [NAD(+)] to synthesize sn-glycerol 3-phosphate. Second, the mitochondrial outer membrane enzyme glycerol-3-phosphate acyltransferase esterifies an acyl-group to the sn-1 position of sn-glycerol 3-phosphate to form 1-acyl-sn-glycerol 3-phosphate (lysophosphatidic acid or LPA). The next three steps are localized to the endoplasmic reticulum membrane. The enzyme 1-acyl-sn-glycerol-3-phosphate acyltransferase converts LPA into phosphatidic acid (1,2-diacyl-sn-glycerol 3-phosphate) by esterifying an acyl-group to the sn-2 position of the glycerol backbone. Next, magnesium-dependent phosphatidate phosphatase catalyzes the conversion of phosphatidic acid into diacylglycerol. Last, the enzyme diacylglycerol O-acyltransferase synthesizes triacylglycerol from diacylglycerol and a fatty acyl-CoA.

## Steps
1. NADH + Dihydroxyacetone phosphate + Hydrogen Ion => NAD + Glycerol 3-phosphate; catalyst: Glycerol-3-phosphate dehydrogenase [NAD(+)], cytoplasmic (GPD1)
2. Anteisoheneicosanoyl-CoA + Glycerol 3-phosphate => Coenzyme A + LPA(a-21:0/0:0); catalyst: Glycerol-3-phosphate acyltransferase 1, mitochondrial (GPAM)
3. LPA(a-21:0/0:0) + Octanoyl-CoA => Coenzyme A + PA(a-21:0/8:0); catalyst: 1-acyl-sn-glycerol-3-phosphate acyltransferase alpha (AGPAT1)
4. PA(a-21:0/8:0) + Water => DG(a-21:0/8:0/0:0) + Phosphate; catalyst: Phosphatidate phosphatase LPIN1 (LPIN1)
5. DG(a-21:0/8:0/0:0) + Isononadecanoyl-CoA => Coenzyme A + TG(a-21:0/8:0/i-19:0); catalyst: Diacylglycerol O-acyltransferase 1 (DGAT1)

## Linked pathways
Glycolysis via Dihydroxyacetone phosphate

## Proteins
Glycerol-3-phosphate acyltransferase 1, mitochondrial (GPAM, Q9HCL2); Glycerol-3-phosphate dehydrogenase [NAD(+)], cytoplasmic (GPD1, P21695); 1-acyl-sn-glycerol-3-phosphate acyltransferase alpha (AGPAT1, Q99943); Diacylglycerol O-acyltransferase 1 (DGAT1, O75907); Phosphatidate phosphatase LPIN1 (LPIN1, Q14693)

## Metabolites
Anteisoheneicosanoyl-CoA; Coenzyme A; DG(a-21:0/8:0/0:0); Dihydroxyacetone phosphate; Glycerol 3-phosphate; Hydrogen Ion; Isononadecanoyl-CoA; LPA(a-21:0/0:0); NAD; NADH; Octanoyl-CoA; PA(a-21:0/8:0); Phosphate; TG(a-21:0/8:0/i-19:0); Water

## References
PMID 18238778, PMID 21873652, PMID 16214399, PMID 8944226, PMID 24549054, PMID 7772607, PMID 14702039, PMID 17974005